887325.3 (emmamglass/ProbioticsAndWomensHealth): Citrate cycle (TCA cycle)
Organism: Lachnoanaerobaculum saburreum DSM 3986
7 reactions and 9 genes.
The model file names no subsystems; reactions are grouped by the subsystem or pathway that their identifiers have in BiGG, VMH, KEGG or MetaCyc, so a group may be only a fragment of its pathway.
The model names genes by KEGG entries, such as lua:D4A81_12270. These are probably homologs, not this organism's own genes.

- L-Malate <=> Fumarate + H2O in the cytosol. Fumarate Hydratase (EC 4.2.1.2), encoded by lua:D4A81_12270.
- Succinate + Q <=> QH2 + Fumarate in the cytosol. Complex_II (EC 1.3.5.1), encoded by lua:D4A81_03945 or caba:SBC2_75270 or ppan:ESD82_08030 or cpy:Cphy_3299.
- H2O + Acetyl-CoA + Oxaloacetate => CoA + H+ + Citrate in the cytosol. Citrate Synthase (EC 2.3.3.1, 2.3.3.16, 2.3.3.3), encoded by lua:D4A81_06885 or lua:D4A81_04335.
- Citrate <=> H2O + cis-Aconitate in the cytosol. Aconitate Hydratase (EC 4.2.1.3, 4.2.1.4), encoded by lua:D4A81_05695.
- cis-Aconitate + H2O <=> Isocitrate in the cytosol. Aconitate Hydratase, Cytoplasmic, Putative / Citrate Hydro-Lyase/Aconitase, Putative (EC 4.2.1.3), encoded by lua:D4A81_05695.
- NADP + Isocitrate <=> NADPH + H+ + Oxalosuccinate in the cytosol. Isocitrate:Nadp+ Oxidoreductase (EC 1.1.1.42), encoded by lua:D4A81_08270.
- Oxalosuccinate + H+ => CO2 + 2-Oxoglutarate in the cytosol. IDH (ambiguous) (EC 1.1.1.42, 4.1.1.-), encoded by lua:D4A81_08270.

Genes: lua:D4A81_12270, lua:D4A81_06885, lua:D4A81_04335, lua:D4A81_03945, caba:SBC2_75270, ppan:ESD82_08030, cpy:Cphy_3299, lua:D4A81_05695, lua:D4A81_08270